Arginine and proline metabolism in an organism or community that the file does not name
Subsystem of 709 (emmaatlls/git_repository_emma), a genome-scale metabolic model of an organism or community that the file does not name. It holds 31 reactions and 51 genes.
The model file names no subsystems; reactions are grouped by the subsystem or pathway that their identifiers have in BiGG, VMH, KEGG or MetaCyc, so a group may be only a fragment of its pathway.

- N2-Acetyl-L-ornithine + H2O => Acetate + Ornithine in the cytosol. Acetylornithine deacetylase (EC 3.5.1.14, 3.5.1.16), encoded by BFONLB_01578 or BFONLB_05169.
- Ornithine <=> Ammonium + L-Proline in the cytosol. Ornithine cyclodeaminase (EC 4.3.1.12), encoded by BFONLB_04978.
- NAD+ + L-Proline => 1-Pyrroline-5-carboxylate + 2 H+ + NADH in the cytosol. Proline oxidase  L proline  NAD (EC 1.5.1.2, 1.5.99.8), encoded by BFONLB_06415.
- 1-Pyrroline-5-carboxylate + 2 H2O + NAD+ => L-Glutamate + H+ + NADH in the cytosol. 1-pyrroline-5-carboxylate dehydrogenase (EC 1.2.1.88, 1.5.1.12), encoded by BFONLB_05538.
- Acetyl-CoA + L-Glutamate => N-Acetyl-L-glutamate + CoA + H+ in the cytosol. N-acetylglutamate synthase (EC 2.3.1.1), encoded by BFONLB_01594 or BFONLB_04292 or BFONLB_05032 or BFONLB_05628.
- N-Acetyl-L-glutamate + ATP => N-Acetyl-L-glutamyl 5-phosphate + ADP in the cytosol. Acetylglutamate kinase (EC 2.7.2.8), encoded by BFONLB_01595.
- N-Acetyl-L-glutamate 5-semialdehyde + NADP+ + Phosphate <=> N-Acetyl-L-glutamyl 5-phosphate + H+ + NADPH in the cytosol. N-acetyl-g-glutamyl-phosphate reductase (EC 1.2.1.38), encoded by BFONLB_01593.
- N2-Acetyl-L-ornithine + 2-Oxoglutarate <=> N-Acetyl-L-glutamate 5-semialdehyde + L-Glutamate in the cytosol. Acetylornithine transaminase (EC 2.6.1.11), encoded by BFONLB_01596 or BFONLB_02895.
- ATP + L-Glutamate => ADP + L-Glutamate 5-phosphate in the cytosol. Glutamate 5-kinase (EC 2.7.2.11), encoded by BFONLB_02924.
- L-Glutamate 5-phosphate + H+ + NADPH => L-Glutamate 5-semialdehyde + NADP+ + Phosphate in the cytosol. Glutamate-5-semialdehyde dehydrogenase (EC 1.2.1.41), encoded by BFONLB_02925.
- 2-Oxoglutarate + Ornithine <=> L-Glutamate 5-semialdehyde + L-Glutamate in the cytosol. Ornithine transaminase (EC 2.6.1.13), encoded by BFONLB_02895 or BFONLB_04717.
- 1-Pyrroline-5-carboxylate + 2 H+ + NADPH => NADP+ + L-Proline in the cytosol. Pyrroline-5-carboxylate reductase (EC 1.5.1.2), encoded by BFONLB_01589 or BFONLB_02784 or BFONLB_02923 or BFONLB_05699 or BFONLB_07108.
- L-Proline <=> D-Proline + H+ in the cytosol. PROR, encoded by BFONLB_03063 or BFONLB_03686 or BFONLB_06692.
- 1-Pyrroline-5-carboxylate + 2 H+ + NADH => NAD+ + L-Proline in the cytosol. Pyrroline-5-carboxylate reductase(nadh) (EC 1.5.1.2, 1.5.99.8), encoded by BFONLB_02784.
- S-Adenosyl-L-methionine + H+ => S-Adenosylmethioninamine + CO2 in the cytosol. Adenosylmethionine decarboxylase (EC 4.1.1.50), encoded by BFONLB_06862.
- S-Adenosylmethioninamine + Putrescine => 5-Methylthioadenosine + H+ + Spermidine in the cytosol. Spermidine synthase (EC 2.5.1.16), encoded by BFONLB_06068 or BFONLB_06245.
- 5-Methylthioadenosine + H2O => 5-Methylthio-D-ribose + Adenine in the cytosol. Methylthioadenosine nucleosidase (EC 3.2.2.16, 3.2.2.9), encoded by BFONLB_02603 or BFONLB_03031 or BFONLB_03408 or BFONLB_07063.
- 5-Methylthio-D-ribose + ATP => 5-Methylthio-5-deoxy-D-ribose 1-phosphate + ADP + H+ in the cytosol. 5-methylthioribose kinase (EC 2.7.1.100), encoded by BFONLB_01693.
- 5-Methylthio-5-deoxy-D-ribose 1-phosphate <=> 5-Methylthio-5-deoxy-D-ribulose 1-phosphate in the cytosol. 5-methylthioribose-1-phosphate isomerase (EC 5.3.1.23), encoded by BFONLB_01694 or BFONLB_05499.
- 5-Methylthio-5-deoxy-D-ribulose 1-phosphate => 2,3-diketo-5-methylthio-1-phosphopentane + H2O in the cytosol. 5-Methylthio-5-deoxy-D-ribulose 1-phosphate dehydratase (EC 4.2.1.109), encoded by BFONLB_01688.
- H2O + L-Prolinylglycine => Glycine + L-Proline in the cytosol. Aminopeptidase (pro-gly), encoded by BFONLB_06502.
- L-Aspartate + ATP + L-Citrulline => AMP + N(omega)-(L-Arginino)succinate + H+ + Diphosphate in the cytosol. Argininosuccinate synthase (EC 6.3.4.5), encoded by BFONLB_06813.
- N(omega)-(L-Arginino)succinate <=> L-Arginine + Fumarate in the cytosol. Argininosuccinate lyase (EC 4.3.2.1), encoded by BFONLB_02296 or BFONLB_06814.
- L-Arginine + H+ => Agmatine + CO2 in the cytosol. Arginine decarboxylase (EC 4.1.1.19), encoded by BFONLB_01770.
- Agmatine + H2O => Putrescine + Urea in the cytosol. Agmatinase (EC 3.5.3.11), encoded by BFONLB_06069.
- 2-Oxoglutarate + Putrescine => 4-Aminobutanal + L-Glutamate in the cytosol. Putrescine Transaminase (EC 2.6.1.29, 2.6.1.82), encoded by BFONLB_04253.
- 4-Aminobutanal + H2O + NAD+ => 4-Aminobutanoate + 2 H+ + NADH in the cytosol. Aminobutyraldehyde dehydrogenase (EC 1.2.1.-, 1.2.1.19, 1.2.1.3), encoded by BFONLB_03067 or BFONLB_04580.
- 4-Aminobutanoate + 2-Oxoglutarate => L-Glutamate + Succinic semialdehyde in the cytosol. 4-aminobutyrate transaminase (EC 2.6.1.19), encoded by BFONLB_03659 or BFONLB_05523.
- H2O + NAD+ + Succinic semialdehyde => 2 H+ + NADH + Succinate in the cytosol. Succinate-semialdehyde dehydrogenase (NAD) (EC 1.2.1.16, 1.2.1.24), encoded by BFONLB_03615 or BFONLB_05521.
- H2O + NADP+ + Succinic semialdehyde => 2 H+ + NADPH + Succinate in the cytosol. Succinate-semialdehyde dehydrogenase (NADP) (EC 1.2.1.16, 1.2.1.79), encoded by BFONLB_05017 or BFONLB_05521.
- 2 ATP + L-Glutamine + H2O + Bicarbonate => 2 ADP + Carbamoyl phosphate + L-Glutamate + 2 H+ + Phosphate in the cytosol. Carbamoyl-phosphate synthase (glutamine-hydrolysing) (EC 6.3.5.5), encoded by BFONLB_01847 and BFONLB_01848.

Genes: BFONLB_03659, BFONLB_05523, BFONLB_03067, BFONLB_04580, BFONLB_01595, BFONLB_01594, BFONLB_04292, BFONLB_05032, BFONLB_05628, BFONLB_01578, BFONLB_05169, BFONLB_01596, BFONLB_02895, BFONLB_06862, BFONLB_06069, BFONLB_01593, BFONLB_06502, BFONLB_01770, BFONLB_02296, BFONLB_06814, BFONLB_06813, BFONLB_01847, BFONLB_01848, BFONLB_02925, BFONLB_02924, BFONLB_01688, BFONLB_02603, BFONLB_03031, BFONLB_03408, BFONLB_07063, BFONLB_01694, BFONLB_05499, BFONLB_01693, BFONLB_04978, BFONLB_04717, BFONLB_05538, BFONLB_01589, BFONLB_02784, BFONLB_02923, BFONLB_05699, BFONLB_07108, BFONLB_06415, BFONLB_03063, BFONLB_03686, BFONLB_06692, BFONLB_04253, BFONLB_06068, BFONLB_06245, BFONLB_03615, BFONLB_05521, BFONLB_05017